Cofactor and Prosthetic Group Biosynthesis in Clostridium botulinum B str Eklund 17B NRP
Subsystem of EMBL GEMs Clostridium botulinum B str Eklund 17B NRP, a genome-scale metabolic model of Clostridium botulinum B str Eklund 17B NRP. It holds 93 reactions and 66 genes.
The model file names no subsystems; reactions are grouped by the subsystem or pathway that their identifiers have in BiGG, VMH, KEGG or MetaCyc, so a group may be only a fragment of its pathway.

- Apoprotein + CoA -> Acyl carrier protein + H+ + Adenosine 3',5'-bisphosphate in the cytosol. Acyl-carrier protein synthase (EC 2.7.8.7), encoded by WP_012425548.1.
- 4-amino-4-deoxychorismate -> 4-Aminobenzoate + H+ + Pyruvate in the cytosol. 4-aminobenzoate synthase (EC 4.1.3.38), encoded by WP_012423338.1.
- Glyceraldehyde 3-phosphate + H+ + Pyruvate -> CO2 + 1-deoxy-D-xylulose 5-phosphate in the cytosol. 1-deoxy-D-xylulose 5-phosphate synthase (EC 2.2.1.7), encoded by WP_012424524.1 or WP_012425627.1.
- 1-deoxy-D-xylulose 5-phosphate + H+ + NADPH -> 2-C-methyl-D-erythritol 4-phosphate + NADP+ in the cytosol. 1-deoxy-D-xylulose reductoisomerase (EC 1.1.1.267), encoded by WP_012423606.1.
- 2-C-methyl-D-erythritol 4-phosphate + CTP + H+ -> 4-(cytidine 5'-diphospho)-2-C-methyl-D-erythritol + Diphosphate in the cytosol. 2-C-methyl-D-erythritol 4-phosphate cytidylyltransferase (EC 2.7.7.60), encoded by WP_012424611.1.
- 4-(cytidine 5'-diphospho)-2-C-methyl-D-erythritol + ATP -> 2-phospho-4-(cytidine 5'-diphospho)-2-C-methyl-D-erythritol + ADP + H+ in the cytosol. 4-(cytidine 5'-diphospho)-2-C-methyl-D-erythritol kinase (EC 2.7.1.148), encoded by WP_012425808.1.
- 2-phospho-4-(cytidine 5'-diphospho)-2-C-methyl-D-erythritol -> 2-C-methyl-D-erythritol 2,4-cyclodiphosphate + CMP in the cytosol. 2-C-methyl-D-erythritol 2,4-cyclodiphosphate synthase (EC 4.6.1.12), encoded by WP_012425098.1.
- 2-C-methyl-D-erythritol 2,4-cyclodiphosphate + NADH -> 1-hydroxy-2-methyl-2-(E)-butenyl 4-diphosphate + H2O + NAD+ in the cytosol. 2C-methyl-D-erythritol 2,4 cyclodiphosphate dehydratase, encoded by WP_012424798.1.
- H+ + 1-hydroxy-2-methyl-2-(E)-butenyl 4-diphosphate + NADH -> Dimethylallyl diphosphate + H2O + NAD+ in the cytosol. 1-hydroxy-2-methyl-2-(E)-butenyl 4-diphosphate reductase (dmpp) (EC 1.17.1.2), encoded by WP_012422698.1.
- Dimethylallyl diphosphate + Isopentenyl diphosphate -> Geranyl diphosphate + Diphosphate in the cytosol. Dimethylallyltranstransferase (EC 2.5.1.1), encoded by WP_012422605.1.
- Geranyl diphosphate + Isopentenyl diphosphate -> Farnesyl diphosphate + Diphosphate in the cytosol. Geranyltranstransferase (EC 2.5.1.10), encoded by WP_012422605.1.
- Farnesyl diphosphate + 5 Isopentenyl diphosphate -> All-trans-Octaprenyl diphosphate + 5 Diphosphate in the cytosol. Octaprenyl pyrophosphate synthase (EC 2.5.1.90), no gene assigned.
- 1,4-Dihydroxy-2-naphthoate + H+ + All-trans-Octaprenyl diphosphate -> 2-Demethylmenaquinol 8 + CO2 + Diphosphate in the cytosol. 1,4-dihydroxy-2-naphthoate octaprenyltransferase (EC 2.5.1.74), no gene assigned.
- 2-Demethylmenaquinol 8 + S-Adenosyl-L-methionine -> S-Adenosyl-L-homocysteine + H+ + Menaquinol 8 in the cytosol. S-adenosylmethione:2-demthylmenaquinole methyltransferase (menaquinone 8) (EC 2.1.1.163), encoded by WP_012423124.1 or WP_012424532.1.
- Farnesyl diphosphate + 8 Isopentenyl diphosphate -> 8 Diphosphate + Undecaprenyl diphosphate in the cytosol. Undecaprenyl diphosphate synthase (EC 2.5.1, 2.5.1.31, 2.5.1.), encoded by WP_012422702.1 or WP_012422841.1.
- Isopentenyl diphosphate <-> Dimethylallyl diphosphate in the cytosol. Isopentenyl-diphosphate D-isomerase (EC 5.3.3.2), encoded by WP_012424924.1.
- H+ + 1-hydroxy-2-methyl-2-(E)-butenyl 4-diphosphate + NADH -> H2O + Isopentenyl diphosphate + NAD+ in the cytosol. 1-hydroxy-2-methyl-2-(E)-butenyl 4-diphosphate reductase (ipdp) (EC 1.17.1.2), encoded by WP_012422698.1.
- ATP + L-Cysteine + 1-deoxy-D-xylulose 5-phosphate + L-Tyrosine -> 4-Methyl-5-(2-phosphoethyl)-thiazole + L-Alanine + AMP + CO2 + H+ + H2O + Diphosphate + 4-Hydroxy-benzyl alcohol in the cytosol. Thiazole phosphate synthesis, encoded by WP_012423093.1.
- 2-Methyl-4-amino-5-hydroxymethylpyrimidine diphosphate + 4-Methyl-5-(2-phosphoethyl)-thiazole + H+ -> Diphosphate + Thiamin monophosphate in the cytosol. Thiamine-phosphate diphosphorylase (EC 2.5.1.3), encoded by WP_012423398.1.
- ATP + Thiamin monophosphate -> ADP + Thiamine diphosphate in the cytosol. Thiamine-phosphate kinase (EC 2.7.4.16), no gene assigned.
- 2 H2O + Thiamine diphosphate -> H+ + 2 Phosphate + Thiamin in the cytosol. Acidphosphatase (EC 3.1.3.2), no gene assigned.
- ATP + Thiamin -> ADP + H+ + Thiamin monophosphate in the cytosol. Thiamine kinase (EC 2.7.1.89), encoded by WP_012424669.1.
- 5-amino-1-(5-phospho-D-ribosyl)imidazole + H2O + NAD+ -> 4-Amino-2-methyl-5-phosphomethylpyrimidine + 2 Formate + 3 H+ + NADH in the cytosol. 4-amino-2-methyl-5-phosphomethylpyrimidine synthetase, no gene assigned.
- 4-Amino-2-methyl-5-phosphomethylpyrimidine + ATP -> 2-Methyl-4-amino-5-hydroxymethylpyrimidine diphosphate + ADP in the cytosol. Phosphomethylpyrimidine kinase (EC 2.7.4.7), encoded by WP_012424399.1 or WP_012424697.1.
- 2-Methyl-4-amino-5-hydroxymethylpyrimidine diphosphate + H2O -> 4-Amino-2-methyl-5-phosphomethylpyrimidine + H+ + Phosphate in the cytosol. 2-Methyl-4-amino-5-hydroxymethylpyrimidine diphosphatase, encoded by WP_012423328.1.
- 5-Amino-6-(5'-phosphoribosylamino)uracil + H+ + NADPH -> 5-Amino-6-(5'-phosphoribitylamino)uracil + NADP+ in the cytosol. 5-amino-6-(5-phosphoribosylamino)uracil reductase (EC 1.1.1.193), encoded by WP_012423195.1.
- 5-Amino-6-(5'-phosphoribitylamino)uracil + H2O -> 4-(1-D-Ribitylamino)-5-aminouracil + Phosphate in the cytosol. Pyrimidine phosphatase (EC 3.1.3.-), no gene assigned.
- 4-(1-D-Ribitylamino)-5-aminouracil + 3,4-dihydroxy-2-butanone 4-phosphate -> 6,7-Dimethyl-8-(1-D-ribityl)lumazine + 2 H2O + Phosphate in the cytosol. Riboflavin synthase (EC 2.5.1.78), encoded by WP_012425143.1 or (WP_012424554.1 and WP_012425143.1).
- 2 6,7-Dimethyl-8-(1-D-ribityl)lumazine -> 4-(1-D-Ribitylamino)-5-aminouracil + Riboflavin in the cytosol. Riboflavin synthase (EC 2.5.1.9), encoded by WP_012424554.1 and WP_012425143.1.
- ATP + Riboflavin -> ADP + FMN + H+ in the cytosol. Riboflavin kinase (EC 2.7.1.26), encoded by WP_012422915.1.
- ATP + FMN + H+ -> FAD + Diphosphate in the cytosol. FMN adenylyltransferase (EC 2.7.7.2), encoded by WP_012422915.1.
- FMN + H+ + NADH -> Reduced FMN + NAD+ in the cytosol. FMN reductase (EC 1.5.1.42), encoded by WP_012423053.1.
- Dethiobiotin + 2 Sulfur <-> Biotin + Hydrogen sulfide in the cytosol. Biotin synthase (EC 2.8.1.6), encoded by WP_012423262.1.
- S-Adenosyl-L-methionine + Dethiobiotin + Sulfur -> Biotin + 5'-Deoxyadenosine + H+ + L-Methionine in the cytosol. Biotin synthase (EC 2.8.1.6), encoded by WP_012422848.1.
- 5'-Deoxyadenosine + H2O -> 5'-deoxyribose + Adenine in the cytosol. 5'-deoxyadenosine nuclosidase, no gene assigned.
- ATP + Cobinamide + H+ <-> Adenosyl cobinamide + Inorganic triphosphate in the cytosol. Cobinamide adenyltransferase (EC 2.5.1.17), encoded by WP_012424512.1.
- ATP + Cob(I)alamin + H+ <-> Adenosylcobalamin + Inorganic triphosphate in the cytosol. Cob(I)alamin adenosyltransferase (EC 2.5.1.17), encoded by WP_012424512.1.
- ATP + Cobinamide + H2O -> Adenosyl cobinamide + Phosphate + Diphosphate in the cytosol. Cobinamide adenyltransferase, encoded by WP_012424512.1.
- ATP + Cob(I)alamin + H2O -> Adenosylcobalamin + Phosphate + Diphosphate in the cytosol. Cob(I)alamin adenosyltransferase (EC 2.5.1.17), encoded by WP_012424512.1.
- D-Ribulose 5-phosphate -> 3,4-dihydroxy-2-butanone 4-phosphate + Formate + H+ in the cytosol. 3,4-Dihydroxy-2-butanone-4-phosphate synthase (EC 4.1.99.12), encoded by WP_012422809.1.
- ATP + Dihydropteroate + L-Glutamate -> ADP + 7,8-Dihydrofolate + H+ + Phosphate in the cytosol. Dihydrofolate synthase (EC 6.3.2.17), encoded by WP_012422925.1 or WP_012425310.1.
- 7,8-Dihydrofolate + H+ + NADPH <-> NADP+ + 5,6,7,8-Tetrahydrofolate in the cytosol. Dihydrofolate reductase (EC 1.5.1.3), encoded by WP_012425571.1.
- Oxidized glutathione + H+ + NADPH <-> 2 Reduced glutathione + NADP+ in the cytosol. Glutathione oxidoreductase (EC 1.8.1.7), no gene assigned.
- GTP + H2O -> 2-Amino-4-hydroxy-6-(erythro-1,2,3-trihydroxypropyl)dihydropteridine triphosphate + Formate + H+ in the cytosol. GTP cyclohydrolase I (EC 3.5.4.16), no gene assigned.
- 2-Amino-4-hydroxy-6-(erythro-1,2,3-trihydroxypropyl)dihydropteridine triphosphate + H2O -> Dihydroneopterin monophosphate + H+ + Diphosphate in the cytosol. Dihydroneopterin triphosphate pyrophosphatase (EC 3.6.1.67), encoded by WP_012424521.1 or WP_012424924.1 or WP_012425705.1.
- Dihydroneopterin monophosphate + H2O -> Dihydroneopterin + Phosphate in the cytosol. Dihydroneopterin monophosphate dephosphorylase (EC 3.6.1.-), encoded by WP_012425705.1.
- ATP + GTP -> AMP + Guanosine 3'-diphosphate 5'-triphosphate + H+ in the cytosol. GTP diphosphokinase (EC 2.7.6.5), encoded by WP_003373100.1 or WP_012423125.1.
- Guanosine 3'-diphosphate 5'-triphosphate + H2O -> GTP + Diphosphate in the cytosol. Guanosine 3'-diphosphate 5'-triphosphate 3'-diphosphatase (EC 3.1.7.2), no gene assigned.
- 4-Methyl-5-(2-hydroxyethyl)-thiazole + ATP -> 4-Methyl-5-(2-phosphoethyl)-thiazole + ADP + H+ in the cytosol. Hydroxyethylthiazole kinase (EC 2.7.1.50), encoded by WP_012425131.1.
- 4-Amino-5-hydroxymethyl-2-methylpyrimidine + ATP -> 4-Amino-2-methyl-5-phosphomethylpyrimidine + ADP + H+ in the cytosol. Hydroxymethylpyrimidine kinase (ATP) (EC 2.7.1.49), encoded by WP_012424399.1 or WP_012424697.1.
- H2O + NAD+ -> AMP + 2 H+ + NMN in the cytosol. NAD diphosphatase (EC 3.6.1.9), encoded by WP_012423133.1.
- ATP + NAD+ -> ADP + H+ + NADP+ in the cytosol. NAD kinase (EC 2.7.1.23), encoded by WP_012424017.1.
- ATP + Deamino-NAD+ + Ammonium -> AMP + H+ + NAD+ + Diphosphate in the cytosol. NAD synthase (nh3) (EC 6.3.1.5), encoded by WP_012424642.1.
- H2O + Nicotinamide -> Nicotinate + Ammonium in the cytosol. Nicotinamidase (EC 3.5.1.19), no gene assigned.
- O-Succinylbenzoyl-CoA -> CoA + 1,4-Dihydroxy-2-naphthoate in the cytosol. Naphthoate synthase (EC 4.1.3.36), no gene assigned.
- ATP + H+ + Octanoate (n-C8:0) -> AMP + Octanoate (protein bound) + Diphosphate in the cytosol. Octanoate non-lipoylated apo domain ligase, encoded by WP_012423983.1.
- [4Fe-4S] iron-sulfur cluster + 2 S-Adenosyl-L-methionine + H+ + NAD+ + Octanoate (protein bound) -> [2Fe-2S] iron-sulfur cluster + 2 5'-Deoxyadenosine + 2 Fe2+ + Lipoate (protein bound) + 2 L-Methionine + NADH in the cytosol. Lipoate synthase, no gene assigned.
- [2Fe-2S] iron-sulfur cluster + S-Adenosyl-L-methionine + Dethiobiotin -> [2Fe-1S] desulfurated iron-sulfur cluster + Biotin + 5'-Deoxyadenosine + H+ + L-Methionine in the cytosol. Biotin synthase, encoded by WP_012422848.1.
- [2Fe-1S] desulfurated iron-sulfur cluster + IscS with bound sulfur + IscU scaffold protein -> 4 H+ + IscS sulfur acceptor protein + IscU with bound [2Fe-2S] cluster in the cytosol. ISC [2Fe-2S] regeneration, encoded by WP_012424373.1 and WP_012425721.1.
- L-Cysteine + IscS sulfur acceptor protein -> L-Alanine + IscS with bound sulfur in the cytosol. ISC Cysteine desulfuration, encoded by WP_012424373.1.
- FADH2 + 2 Fe2+ + 2 IscS with bound sulfur + IscU with bound [2Fe-2S] cluster -> FAD + 6 H+ + 2 IscS sulfur acceptor protein + IscU with two bound [2Fe-2S] clusters in the cytosol. ISC [2Fe-2S] Synthesis II, encoded by WP_012424373.1 and WP_012425721.1.
- FADH2 + 2 H+ + IscU with two bound [2Fe-2S] clusters -> FAD + IscU with bound [4Fe-4S] cluster in the cytosol. ISC [4Fe-4S] Reduction, encoded by WP_012425721.1 or (WP_012424373.1 and WP_012425721.1).
- 4 H+ + IscU with bound [4Fe-4S] cluster -> [4Fe-4S] iron-sulfur cluster + IscU scaffold protein in the cytosol. ISC [4Fe-4S] Transfer, encoded by WP_012424373.1 and WP_012425721.1.
- 2 [4Fe-4S] iron-sulfur cluster + 2 H+ + Hydrogen peroxide -> 2 [3Fe-4S] damaged iron-sulfur cluster + 2 Fe3+ + 2 H2O in the cytosol. Iron-sulfur cluster damage (peroxide, spontaneous), spontaneous (no gene).
- [3Fe-4S] damaged iron-sulfur cluster + Fe2+ -> [4Fe-4S] iron-sulfur cluster in the cytosol. Iron-sulfur cluster repair, encoded by WP_012425583.1.
- 4 H+ + IscU with bound [2Fe-2S] cluster -> [2Fe-2S] iron-sulfur cluster + IscU scaffold protein in the cytosol. ISC [2Fe-2S] Transfer, encoded by WP_012424373.1 and WP_012425721.1.
- Fe2+ + Protoporphyrin -> 2 H+ + Protoheme in the cytosol. Ferrochelatase (EC 4.99.1.1), no gene assigned.
- Fe2+ + Sirohydrochlorin -> 3 H+ + Siroheme in the cytosol. Sirohydrochlorin ferrochelatase (EC 4.99.1.4), encoded by WP_012425329.1.
- ATP + (R)-Pantothenate -> D-4'-Phosphopantothenate + ADP + H+ in the cytosol. Pantothenate kinase (EC 2.7.1.33), encoded by WP_012423578.1 or WP_012424919.1.
- D-4'-Phosphopantothenate + CTP + L-Cysteine -> N-((R)-4-Phosphopantothenoyl)-L-cysteine + CMP + H+ + Diphosphate in the cytosol. Phosphopantothenate-cysteine ligase (EC 6.3.2.5), encoded by WP_012423857.1.
- N-((R)-4-Phosphopantothenoyl)-L-cysteine + H+ -> CO2 + Pantetheine 4'-phosphate in the cytosol. Phosphopantothenoylcysteine decarboxylase (EC 4.1.1.36), encoded by WP_012423857.1.
- ATP + H+ + Pantetheine 4'-phosphate -> Dephospho-CoA + Diphosphate in the cytosol. Pantetheine-phosphate adenylyltransferase (EC 2.7.7.3), encoded by WP_012424432.1.
- ATP + Dephospho-CoA -> ADP + CoA + H+ in the cytosol. Dephospho-CoA kinase (EC 2.7.1.24), encoded by WP_012424456.1.
- ATP + N Ribosylnicotinamide C11H15N2O5 -> ADP + H+ + NMN in the cytosol. Ribosylnicotinamide kinase (EC 2.7.1.22), encoded by WP_012425371.1.
- 4-Hydroxy-L-threonine + ATP -> ADP + H+ + O-Phospho-4-hydroxy-L-threonine in the cytosol. 4-Hydroxy-L-threonine kinase (EC 2.7.1), no gene assigned.
- H2O + O-Phospho-4-hydroxy-L-threonine -> 4-Hydroxy-L-threonine + Phosphate in the cytosol. 4-Hydroxy-L-threonine synthase (EC 4.2.3.1), encoded by WP_012424173.1.
- Coproporphyrinogen III + 2 H+ + O2 -> 2 CO2 + 2 H2O + Protoporphyrinogen IX in the cytosol. Coproporphyrinogen oxidase (O2 required) (EC 1.3.3.3), encoded by WP_012424082.1 or WP_012424355.1.
- 1.5 O2 + Protoporphyrinogen IX -> 3 H2O + Protoporphyrin in the cytosol. Protoporphyrinogen oxidase (aerobic) (EC 1.3.3.4), encoded by WP_012423073.1.
- L-Glutamate 1-semialdehyde <-> 5-Amino-4-oxopentanoate in the cytosol. Glutamate-1-semialdehyde aminotransferase (EC 5.4.3.8), encoded by WP_012422868.1.
- 2 5-Amino-4-oxopentanoate -> H+ + 2 H2O + Porphobilinogen in the cytosol. Porphobilinogen synthase (EC 4.2.1.24), encoded by WP_012425556.1.
- H2O + 4 Porphobilinogen -> Hydroxymethylbilane + 4 Ammonium in the cytosol. Hydroxymethylbilane synthase (EC 4.3.1.8), encoded by WP_012424076.1.
- Hydroxymethylbilane -> H2O + Uroporphyrinogen III in the cytosol. Uroporphyrinogen-III synthase (EC 4.2.1.75), encoded by WP_012424840.1.
- 2 S-Adenosyl-L-methionine + Uroporphyrinogen III -> 2 S-Adenosyl-L-homocysteine + Dihydrosirohydrochlorin + H+ in the cytosol. Uroporphyrinogen methyltransferase (EC 2.1.1.107), encoded by WP_012424840.1.
- Dihydrosirohydrochlorin + NAD+ -> H+ + NADH + Sirohydrochlorin in the cytosol. Sirohydrochlorin dehydrogenase (NAD) (EC 1.3.1.76), encoded by WP_012425329.1.
- 4 H+ + Uroporphyrinogen III -> 4 CO2 + Coproporphyrinogen III in the cytosol. Uroporphyrinogen decarboxylase (uroporphyrinogen III) (EC 4.1.1.37), no gene assigned.
- L-Glutamyl-tRNA(Glu) + H+ + NADPH -> L-Glutamate 1-semialdehyde + NADP+ + TRNA (Glu) in the cytosol. Glutamyl-tRNA reductase (EC 1.2.1.70), encoded by WP_012425531.1.
- ATP + L-Glutamate + TRNA (Glu) -> AMP + L-Glutamyl-tRNA(Glu) + Diphosphate in the cytosol. Glutamyl-tRNA synthetase (EC 6.1.1.24), encoded by WP_012425510.1.
- H2O + Pyridoxamine 5'-phosphate -> Phosphate + Pyridoxamine in the cytosol. Hypothetical enyme (EC 3.1.3.74), no gene assigned.
- ATP + Pyridoxamine -> ADP + H+ + Pyridoxamine 5'-phosphate in the cytosol. Pyridoxamine kinase (EC 2.7.1.35), encoded by WP_012424697.1.
- H2O + Pyridoxine 5'-phosphate -> Phosphate + Pyridoxine in the cytosol. Pyridoxine 5-phosphate phosphatase (EC 3.1.3.74), encoded by WP_012424617.1.
- ATP + Pyridoxine -> ADP + H+ + Pyridoxine 5'-phosphate in the cytosol. Pyridoxine kinase (EC 2.7.1.35), encoded by WP_012424697.1.
- ATP + Pyridoxal -> ADP + H+ + Pyridoxal 5'-phosphate in the cytosol. Pyridoxal kinase (EC 2.7.1.35), encoded by WP_012424697.1.
- H2O + Pyridoxal 5'-phosphate -> Phosphate + Pyridoxal in the cytosol. Pyridoxal 5-phosphate phosphatase (EC 3.1.3.74), encoded by WP_012423276.1 or WP_012424617.1 or WP_012425256.1.